Streptomycin biosynthesis in an organism or community that the file does not name
Subsystem of bin4_IDBA_re-assembly_contigs.fa_assembly.RAST.mdl (vicru93/Community-scale-metabolic-modelling-in-AD), a genome-scale metabolic model of an organism or community that the file does not name. It holds 6 reactions and 16 genes.
The model file names no subsystems; reactions are grouped by the subsystem or pathway that their identifiers have in BiGG, VMH, KEGG or MetaCyc, so a group may be only a fragment of its pathway.

1. dTTP:alpha-D-glucose-1-phosphate thymidylyltransferase, EC 2.7.7.24
   Glucose-1-phosphate + TTP => PPi + dTDPglucose  (cytosol)
   Genes: bin4_IDBA_re-assembly_contigs.fa_assembly.RAST.CDS.183_mRNA and bin4_IDBA_re-assembly_contigs.fa_assembly.RAST.CDS.183 and bin4_IDBA_re-assembly_contigs.fa_assembly.RAST.CDS.1523_mRNA and bin4_IDBA_re-assembly_contigs.fa_assembly.RAST.CDS.1523
   Rhea 15228; KEGG R02328; MetaNetX MNXR141930, MNXR140045

2. dTDPglucose 4,6-hydro-lyase, EC 4.2.1.46
   dTDPglucose => H2O + dTDP-4-oxo-6-deoxy-D-glucose  (cytosol)
   Genes: bin4_IDBA_re-assembly_contigs.fa_assembly.RAST.CDS.1522_mRNA and bin4_IDBA_re-assembly_contigs.fa_assembly.RAST.CDS.1522
   Rhea 17224; KEGG R06513; MetaNetX MNXR104761

3. dTDP-4-dehydro-6-deoxy-D-glucose 3,5-epimerase, EC 5.1.3.13
   dTDP-4-oxo-6-deoxy-D-glucose <=> dTDP-4-oxo-L-rhamnose  (cytosol)
   Genes: bin4_IDBA_re-assembly_contigs.fa_assembly.RAST.CDS.1521_mRNA and bin4_IDBA_re-assembly_contigs.fa_assembly.RAST.CDS.1521
   Rhea 16972; KEGG R06514; MetaNetX MNXR104759

4. dTDP-6-deoxy-L-mannose:NADP+ 4-oxidoreductase, EC 1.1.1.133
   NADP + dTDP-rhamnose <=> NADPH + H+ + dTDP-4-oxo-L-rhamnose  (cytosol)
   Genes: bin4_IDBA_re-assembly_contigs.fa_assembly.RAST.CDS.968_mRNA and bin4_IDBA_re-assembly_contigs.fa_assembly.RAST.CDS.1524 and bin4_IDBA_re-assembly_contigs.fa_assembly.RAST.CDS.968 and bin4_IDBA_re-assembly_contigs.fa_assembly.RAST.CDS.1524_mRNA
   Rhea 21799; KEGG R02777; MetaNetX MNXR141963, MNXR104760

5. 1D-myo-Inositol 3-phosphate phosphohydrolase, EC 3.1.3.25
   H2O + Inositol 3-phosphate => Phosphate + L-Inositol  (cytosol)
   Genes: bin4_IDBA_re-assembly_contigs.fa_assembly.RAST.CDS.1306_mRNA and bin4_IDBA_re-assembly_contigs.fa_assembly.RAST.CDS.1306
   Rhea 30740, 30742; KEGG R01187; MetaNetX MNXR101574

6. myo-Inositol:NAD+ 2-oxidoreductase, EC 1.1.1.18
   NAD + L-Inositol <=> NADH + H+ + 2-Inosose  (cytosol)
   Genes: bin4_IDBA_re-assembly_contigs.fa_assembly.RAST.CDS.261 and bin4_IDBA_re-assembly_contigs.fa_assembly.RAST.CDS.261_mRNA
   Rhea 16952; KEGG R01183; MetaNetX MNXR100842

Genes: bin4_IDBA_re-assembly_contigs.fa_assembly.RAST.CDS.1521_mRNA, bin4_IDBA_re-assembly_contigs.fa_assembly.RAST.CDS.1521, bin4_IDBA_re-assembly_contigs.fa_assembly.RAST.CDS.1522_mRNA, bin4_IDBA_re-assembly_contigs.fa_assembly.RAST.CDS.1522, bin4_IDBA_re-assembly_contigs.fa_assembly.RAST.CDS.261, bin4_IDBA_re-assembly_contigs.fa_assembly.RAST.CDS.261_mRNA, bin4_IDBA_re-assembly_contigs.fa_assembly.RAST.CDS.183_mRNA, bin4_IDBA_re-assembly_contigs.fa_assembly.RAST.CDS.183, bin4_IDBA_re-assembly_contigs.fa_assembly.RAST.CDS.1523_mRNA, bin4_IDBA_re-assembly_contigs.fa_assembly.RAST.CDS.1523, bin4_IDBA_re-assembly_contigs.fa_assembly.RAST.CDS.1306_mRNA, bin4_IDBA_re-assembly_contigs.fa_assembly.RAST.CDS.1306, bin4_IDBA_re-assembly_contigs.fa_assembly.RAST.CDS.968_mRNA, bin4_IDBA_re-assembly_contigs.fa_assembly.RAST.CDS.1524, bin4_IDBA_re-assembly_contigs.fa_assembly.RAST.CDS.968, bin4_IDBA_re-assembly_contigs.fa_assembly.RAST.CDS.1524_mRNA